Pyrimidine catabolism in Bacillus cereus BAG2O 3
Subsystem of AGORA2 Bacillus cereus BAG2O 3, a genome-scale metabolic model of Bacillus cereus BAG2O 3, version 2.01. It holds 21 reactions and 34 genes.

- 2-Deoxy-5-hydroxymethylcytidine-5-diphosphate + ATP <-> 2-Deoxy-5-hydroxymethylcytidine-5-triphosphate + ADP in the cytosol. ATP:2-deoxy-5-hydroxymethylcytidine-5-diphosphate phosphotransferase, encoded by WP_000415885.1.
- cytosine + H2O + H+ -> Ammonium + uracil in the cytosol. Cytosine Deaminase (EC 3.5.4.1), encoded by ICS_RS05265. Rhea 20608; KEGG R00974; MetaNetX MNXR96927.
- phosphate + Uridine <-> alpha-D-Ribose 1-phosphate + uracil in the cytosol. Pyrimidine-Nucleoside Phosphorylase (Uracil) (EC 2.4.2.2, 2.4.2.3), encoded by ICS_RS18730 or WP_016086426.1 or WP_002108542.1 or ICS_RS07505. Rhea 24391; KEGG R01876; MetaNetX MNXR103377.
- cytosine + alpha-D-Ribose 1-phosphate <-> Cytidine + phosphate in the cytosol. pyrimidine nucleoside phosphorylase cytosine (EC 2.4.2.2), encoded by WP_002108542.1 or ICS_RS18730 or WP_016086426.1 or ICS_RS07505. MetaNetX MNXR4547.
- Cytidine + H2O + H+ -> Ammonium + Uridine in the cytosol. Cytidine Deaminase (EC 3.5.4.5), encoded by (WP_000942285.1 or ICS_RS18725 or WP_016086246.1 or ICS_RS14085 or WP_016086948.1 or ICS_RS06365 or WP_016088363.1) or ICS_RS06945. Rhea 16072; KEGG R01878; MetaNetX MNXR97039.
- dCTP + 2 H2O -> dUMP + Ammonium + Diphosphate in the cytosol. dCTP aminohydrolase (dUMP-forming), encoded by WP_000942285.1 or ICS_RS18725 or WP_016086246.1 or WP_016086948.1 or ICS_RS14085 or ICS_RS06365 or WP_016088363.1. MetaNetX MNXR93919.
- dUMP + H2O -> Deoxyuridine + phosphate in the cytosol. 5-Nucleotidase (dUMP) (EC 3.1.3.5, 3.1.3.89), encoded by ICS_RS07430. Rhea 29358; KEGG R02102; MetaNetX MNXR102028.
- (S)-dihydroorotate + NAD+ -> H+ + NADH + Orotate in the cytosol. NAD dependent dihydoorotic acid dehydrogenase, encoded by 1053178.3.1716_10.peg or 1053178.3.1717_11.peg.
- 5,6-dihydrouracil + H2O -> N-carbamoyl-beta-alaninate + H+ in the cytosol. Dihydropyrimidinase (5, 6-Dihydrouracil) (EC 3.5.2.2), encoded by ICS_RS17120 or ICS_RS12460 or ICS_RS15855 or ICS_RS28735 or ICS_RS28150 or ICS_RS10960. Rhea 16124; KEGG R02269; MetaNetX MNXR97432.
- dUTP + H2O -> dUMP + H+ + Diphosphate in the cytosol. DUTP Diphosphatase (EC 3.6.1.-, 3.6.1.23, 3.6.1.9), encoded by ICS_RS21000 or ICS_RS26240 or WP_016087689.1 or ICS_RS14855 or ICS_RS24445 or WP_016089565.1 or WP_016087624.1. Rhea 10251; KEGG R02100; MetaNetX MNXR97822.
- 5-Methylcytosine + H2O + H+ -> Ammonium + Thymine in the cytosol. 5-Methylcytosine aminohydrolase (EC 3.5.4.1), encoded by ICS_RS05265. MetaNetX MNXR83288.
- H+ + NADH + Thymine -> 5,6-dihydrothymine + NAD+ in the cytosol. 5, 6-Dihydrothymine:NAD+ Oxidoreductase (EC 1.3.1.1), encoded by ICS_RS13585 or WP_016087423.1. KEGG R01414; MetaNetX MNXR105323.
- 5,6-dihydrothymine + H2O -> 3-Ureidoisobutyrate + H+ in the cytosol. Dihydropyrimidinase (Dihydrothymine) (EC 3.5.2.2), encoded by ICS_RS10960 or ICS_RS28150 or ICS_RS28735 or ICS_RS15855 or ICS_RS12460 or ICS_RS17120. MetaNetX MNXR97433.
- H2O + UMP -> phosphate + Uridine in the cytosol. 5-Nucleotidase (UMP) (EC 3.1.3.5), encoded by ICS_RS07430. Rhea 29362; KEGG R00963; MetaNetX MNXR102032.
- CMP + H2O -> Cytidine + phosphate in the cytosol. 5-Nucleotidase (CMP) (EC 3.1.3.5, 3.1.3.91), encoded by ICS_RS07430. Rhea 29370; KEGG R00511; MetaNetX MNXR102034.
- dTMP + H2O -> phosphate + Thymidine in the cytosol. 5-Nucleotidase (dTMP) (EC 3.1.3.35, 3.1.3.5, 3.1.3.89), encoded by ICS_RS07430. Rhea 11083; KEGG R01569; MetaNetX MNXR102035.
- 5,6-dihydrouracil + NAD+ -> H+ + NADH + uracil in the cytosol. 5, 6-Dihydrouracil:NAD+ Oxidoreductase (EC 1.3.1.1), encoded by ICS_RS13585 or WP_016087423.1. MetaNetX MNXR5810.
- dCMP + H2O + H+ -> dUMP + Ammonium in the cytosol. dCMP deaminase irreversible, encoded by ICS_RS06240.
- Deoxycytidine + H2O + H+ -> Deoxyuridine + Ammonium in the cytosol. Deoxycytidine Deaminase (EC 3.5.4.5), encoded by (WP_000942285.1 or ICS_RS18725 or WP_016086246.1 or ICS_RS06365 or ICS_RS14085 or WP_016086948.1 or WP_016088363.1) or ICS_RS06945. Rhea 13436; KEGG R02485; MetaNetX MNXR97207.
- dCMP + H2O -> Deoxycytidine + phosphate in the cytosol. 5-Nucleotidase (dCMP) (EC 3.1.3.5, 3.1.3.89), encoded by ICS_RS07430. Rhea 29366; KEGG R01664; MetaNetX MNXR102033.
- ATP + Deoxycytidine -> ADP + dCMP + H+ in the cytosol. ATP:Deoxycitidine 5-Phosphotransferase (EC 2.7.1.74), encoded by WP_001053585.1. MetaNetX MNXR1459.

Genes: WP_000415885.1, ICS_RS05265, WP_000942285.1, ICS_RS18725, WP_016086246.1, ICS_RS14085, WP_016086948.1, ICS_RS06365, WP_016088363.1, ICS_RS06945, ICS_RS06240, 1053178.3.1716_10.peg, 1053178.3.1717_11.peg, ICS_RS17120, ICS_RS12460, ICS_RS15855, ICS_RS28735, ICS_RS28150, ICS_RS10960, ICS_RS21000, ICS_RS26240, WP_016087689.1, ICS_RS14855, ICS_RS24445, WP_016089565.1, WP_016087624.1, ICS_RS07430, WP_002108542.1, ICS_RS18730, WP_016086426.1, ICS_RS07505, ICS_RS13585, WP_016087423.1, WP_001053585.1